De Novo Triacylglycerol Biosynthesis TG(18:2(9Z,12Z)/16:0/18:3(6Z,9Z,12Z)) (SMP0156651)

Organism: Bos taurus
Category: Metabolite Pathway / Metabolic
Propagated by homology from SMP0024150

Description
A triglyceride (TG, triacylglycerol, TAG, or triacylglyceride) is an ester derived from glycerol and three fatty acids. Triglycerides are the main constituents of body fat in humans and other animals, as well as vegetable fat. They are also present in the blood to enable the bidirectional transference of adipose fat and blood glucose from the liver, and are a major component of human skin oils. (Wikipedia) De novo biosynthesis of triglycerides is also known as the phosphatidic acid pathway, and it is mainly associated with the liver and adipose tissue. All membrane-localized enzymes are coloured dark green in the image. First, dihydroxyacetone phosphate (or glycerone phosphate) from glycolysis is used by the cytosolic enzyme glycerol-3-phosphate dehydrogenase [NAD(+)] to synthesize sn-glycerol 3-phosphate. Second, the mitochondrial outer membrane enzyme glycerol-3-phosphate acyltransferase esterifies an acyl-group to the sn-1 position of sn-glycerol 3-phosphate to form 1-acyl-sn-glycerol 3-phosphate (lysophosphatidic acid or LPA). The next three steps are localized to the endoplasmic reticulum membrane. The enzyme 1-acyl-sn-glycerol-3-phosphate acyltransferase converts LPA into phosphatidic acid (1,2-diacyl-sn-glycerol 3-phosphate) by esterifying an acyl-group to the sn-2 position of the glycerol backbone. Next, magnesium-dependent phosphatidate phosphatase catalyzes the conversion of phosphatidic acid into diacylglycerol. Last, the enzyme diacylglycerol O-acyltransferase synthesizes triacylglycerol from diacylglycerol and a fatty acyl-CoA.

Proteins
Glycerol-3-phosphate dehydrogenase [NAD(+)], cytoplasmic (GPD1, Q5EA88)

Metabolites
Coenzyme A; DG(18:2(9Z,12Z)/16:0/0:0); Dihydroxyacetone phosphate; Glycerol 3-phosphate; Hydrogen Ion; Linoleoyl-CoA; LysoPA(18:2(9Z,12Z)/0:0); NAD; NADH; PA(18:2(9Z,12Z)/16:0); Phosphate; TG(18:2(9Z,12Z)/16:0/18:3(6Z,9Z,12Z)); Water; γ-Linolenoyl-CoA

Reactions among these elements
1. PA(18:2(9Z,12Z)/16:0) + Water => DG(18:2(9Z,12Z)/16:0/0:0) + Phosphate; catalyst: Phosphatidate phosphatase
2. DG(18:2(9Z,12Z)/16:0/0:0) + γ-Linolenoyl-CoA => TG(18:2(9Z,12Z)/16:0/18:3(6Z,9Z,12Z)) + Coenzyme A; catalyst: Diacylglycerol O-acyltransferase
3. Dihydroxyacetone phosphate + NADH => Glycerol 3-phosphate + NAD; catalyst: Glycerol-3-phosphate dehydrogenase [NAD(+)], cytoplasmic (GPD1)
4. Linoleoyl-CoA + Glycerol 3-phosphate => Coenzyme A + LysoPA(18:2(9Z,12Z)/0:0); catalyst: Glycerol-3-phosphate acyltransferase (GNPAT), glycerol-3-phosphate acyltransferase

References
PMID 16305752, PMID 16276094, PMID 11860120, PMID 19393038, PMID 11827942, PMID 12077321